Polyprenyl Metabolism in Lactobacillus agilis La3
Subsystem of EMBL GEMs Lactobacillus agilis La3, a genome-scale metabolic model of Lactobacillus agilis La3. It holds 3 reactions and 1 gene.
The model file names no subsystems; reactions are grouped by the subsystem or pathway that their identifiers have in BiGG, VMH, KEGG or MetaCyc, so a group may be only a fragment of its pathway.

1. Decaprenyl synthase (DPPS), EC 2.5.1.91
   Farnesyl diphosphate + 7 Isopentenyl diphosphate → 7 Diphosphate + All trans Decaprenyl diphosphate  (cytosol)

2. Undecaprenyl-diphosphate synthase (UDPDPS)
   Isopentenyl diphosphate + All trans Decaprenyl diphosphate → Diphosphate + Undecaprenyl diphosphate  (cytosol)
   Genes: WP_050611162.1

3. 2C-methyl-D-erythritol 2,4 cyclodiphosphate dehydratase (MECDPDH)
   2-C-methyl-D-erythritol 2,4-cyclodiphosphate + H+ → 1-hydroxy-2-methyl-2-(E)-butenyl 4-diphosphate + H2O  (cytosol)